Ubiquinone and other terpenoid-quinone biosynthesis in Lactobacillus helveticus
Subsystem of Lactobacillus helveticus strain D75 (Tjmoutinho/Lactobacillus), a genome-scale metabolic model of Lactobacillus helveticus. It holds 7 reactions and 1 gene.
The model file names no subsystems; reactions are grouped by the subsystem or pathway that their identifiers have in BiGG, VMH, KEGG or MetaCyc, so a group may be only a fragment of its pathway.

- 2-Oxoglutarate + L-Tyrosine ⇌ L-Glutamate + p-hydroxyphenylpyruvate in the cytosol. L-Tyrosine:2-oxoglutarate aminotransferase (EC 2.6.1.1, 2.6.1.5, 2.6.1.57), encoded by 1587__SBML_DOT2SBML_DOT__peg_._668.
- S-Adenosyl-L-methionine + 2-Octaprenyl-6-methoxy-1,4-benzoquinone → S-Adenosyl-homocysteine + H+ + 2-Octaprenyl-3-methyl-6-methoxy-1,4-benzoquinone in the cytosol. rxn03397_c (EC 2.1.1.201), no gene assigned.
- NADPH + O2 + H+ + 2-Octaprenyl-3-methyl-6-methoxy-1,4-benzoquinone → H2O + NADP + 2-Octaprenyl-3-methyl-5-hydroxy-6-methoxy-1,4-benzoquinone in the cytosol. 2-Octaprenyl-3-methyl-6-methoxy-1,4-benzoquinone ,NADPH2:oxygen oxidoreductase (EC 1.14.13.-), no gene assigned.
- S-Adenosyl-L-methionine + 2-Octaprenyl-3-methyl-5-hydroxy-6-methoxy-1,4-benzoquinone → S-Adenosyl-homocysteine + H+ + Ubiquinone-8 in the cytosol. 3-demethylubiquinone-9 3-o-methyltransferase (EC 2.1.1.64), no gene assigned.
- 4-Hydroxybenzoate + Farnesylfarnesylgeraniol → PPi + H+ + 3-Octaprenyl-4-hydroxybenzoate in the cytosol. all-trans-octaprenyl-diphosphate:4-hydroxybenzoate 3-octaprenyltransferase (EC 2.5.1.-, 2.5.1.39), no gene assigned.
- H+ + 3-Octaprenyl-4-hydroxybenzoate → CO2 + 2-Octaprenylphenol in the cytosol. 3-octaprenyl-4-hydroxybenzoate carboxy-lyase (EC 4.1.1.-), no gene assigned.
- S-Adenosyl-L-methionine + 2-Octaprenyl-6-hydroxyphenol → S-Adenosyl-homocysteine + H+ + 2-Octaprenyl-6-methoxyphenol in the cytosol. S-adenosyl-L-methionine:3-(all-trans-octaprenyl)benzene-1,2-diol 2-O-methyltransferase (EC 2.1.1.222), no gene assigned.